One subsystem of Psychrobacter_sp_S18_bc14_testmultiplegenomes (TheMEMOLab/SalmonMicrobialGenomeAtlas_SMGA), a genome-scale metabolic model of an organism or community that the file does not name: 6 reactions and 5 genes.
The model file names no subsystems; reactions are grouped by the subsystem or pathway that their identifiers have in BiGG, VMH, KEGG or MetaCyc, so a group may be only a fragment of its pathway.

reaction | equation | compartment | EC | gene rule | PMID
S Formylglutathione hydrolase | H2O + S-Formylglutathione <-> H+ + Reduced glutathione + Formate | cytosol | 3.1.2.12 | Psychrobacter_sp._S18_bc14__testmultiplegenomes.RAST.CDS.1648 | -
S hydroxymethylglutathione synthase | Reduced glutathione + Formaldehyde <-> Hydroxymethylglutathione | cytosol | 4.4.1.22 | unknown gene | -
S hydroxymethylglutathione dehydrogenase | NAD+ + Hydroxymethylglutathione <-> H+ + NADH + S-Formylglutathione | cytosol | 1.-.-.-, 1.1.1.284 | Psychrobacter_sp._S18_bc14__testmultiplegenomes.RAST.CDS.1573 | -
ATP D fructose 6 phosphate 1 phosphotransferase | ATP + D-Fructose 6-phosphate -> H+ + ADP + D-Fructose 1,6-bisphosphate | cytosol | 2.7.1.11 | unknown gene | -
D Fructose 1 6 bisphosphate 1 phosphohydrolase | H2O + D-Fructose 1,6-bisphosphate -> Phosphate + D-Fructose 6-phosphate | cytosol | 3.1.3.11 | Psychrobacter_sp._S18_bc14__testmultiplegenomes.RAST.CDS.3174 | -
D fructose 1 6 bisphosphate D glyceraldehyde 3 phosphate lyase glycerone phosphate forming | D-Fructose 1,6-bisphosphate <-> Dihydroxyacetone phosphate + Glyceraldehyde 3-phosphate | cytosol | 4.1.2.13 | Psychrobacter_sp._S18_bc14__testmultiplegenomes.RAST.CDS.3501 or Psychrobacter_sp._S18_bc14__testmultiplegenomes.RAST.CDS.2470 | -

Genes: Psychrobacter_sp._S18_bc14__testmultiplegenomes.RAST.CDS.1648, Psychrobacter_sp._S18_bc14__testmultiplegenomes.RAST.CDS.3174, Psychrobacter_sp._S18_bc14__testmultiplegenomes.RAST.CDS.3501, Psychrobacter_sp._S18_bc14__testmultiplegenomes.RAST.CDS.2470, Psychrobacter_sp._S18_bc14__testmultiplegenomes.RAST.CDS.1573

Subsystem: Methane metabolism